Riboflavin metabolism in Bartonella henselae str. Houston-1
Subsystem of KBase model GCF_000046705.1, a genome-scale metabolic model of Bartonella henselae str. Houston-1. It holds 9 reactions and 5 genes.
The model file names no subsystems; reactions are grouped by the subsystem or pathway that their identifiers have in BiGG, VMH, KEGG or MetaCyc, so a group may be only a fragment of its pathway.

1. D-ribulose 5-phosphate formate-lyase (L-3,4-dihydroxybutan-2-one 4-phosphate-forming) (rxn05040_c0), EC 4.1.99.12
   D-Ribulose5-phosphate => Formate + H+ + 3-4-dihydroxy-2-butanone4-phosphate  (cytosol)
   Genes: BH_RS02125
   KEGG R07281

2. 5-amino-6-(D-ribitylamino)uracil butanedionetransferase (rxn03080_c0), EC 2.5.1.78
   4--1-D-Ribitylamino-5-aminouracil + 3-4-dihydroxy-2-butanone4-phosphate <=> 2 H2O + Phosphate + H+ + 6-7-Dimethyl-8--1-D-ribityllumazine  (cytosol)
   Genes: BH_RS03725
   KEGG R04457

3. 6,7-Dimethyl-8-(1-D-ribityl)lumazine:6,7-dimethyl-8-(1-D-ribityl)lumazine 2,3-butanediyltransferase (rxn00048_c0), EC 2.5.1.9
   H+ + 2 6-7-Dimethyl-8--1-D-ribityllumazine => Riboflavin + 4--1-D-Ribitylamino-5-aminouracil  (cytosol)
   Genes: BH_RS03720
   KEGG R00066

4. ATP:riboflavin 5'-phosphotransferase (rxn00392_c0), EC 2.7.1.26
   ATP + Riboflavin <=> ADP + FMN + H+  (cytosol)
   Genes: BH_RS06450
   KEGG R00549

5. ATP:FMN adenylyltransferase (rxn00122_c0), EC 2.7.7.2
   ATP + FMN => PPi + FAD  (cytosol)
   Genes: BH_RS06450
   KEGG R00161

6. GTP 7,8-8,9-dihydrolase (diphosphate-forming) (rxn00300_c0), EC 3.5.4.25
   3 H2O + GTP => PPi + Formate + 3 H+ + 2,5-Diamino-6-(5'-phosphoribosylamino)-4-pyrimidineone  (cytosol)
   Genes: BH_RS02125
   KEGG R00425

7. 2,5-Diamino-6-hydroxy-4-(5-phosphoribosylamino)-pyrimidine 2-aminohydrolase (rxn02475_c0), EC 3.5.4.26
   H2O + H+ + 2,5-Diamino-6-(5'-phosphoribosylamino)-4-pyrimidineone => NH3 + 5-Amino-6--5-phosphoribosylaminouracil  (cytosol)
   Genes: BH_RS03715
   KEGG R03459

8. 5-amino-6-(5-phosphoribitylamino)uracil:NADP+ 1'-oxidoreductase (rxn02474_c0), EC 1.1.1.193
   NADP + 5-Amino-6--5-phosphoribitylaminouracil <=> NADPH + H+ + 5-Amino-6--5-phosphoribosylaminouracil  (cytosol)
   Genes: BH_RS03715
   KEGG R03458

9. pyrimidine phosphatase (rxn05039_c0), EC 3.1.3.-, 3.1.3.104
   H2O + 5-Amino-6--5-phosphoribitylaminouracil => Phosphate + 4--1-D-Ribitylamino-5-aminouracil  (cytosol)
   KEGG R07280

Genes: BH_RS02125, BH_RS06450, BH_RS03725, BH_RS03720, BH_RS03715